Drug metabolism in Escherichia coli KTE172
Subsystem of AGORA2 Escherichia coli KTE172, a genome-scale metabolic model of Escherichia coli KTE172, version 2.01. It holds 185 reactions and 4 genes.

- 1-hydroxy S-ibuprofen-glucuronide + H2O => 1-hydroxy S-ibuprofen + D-glucuronate + H+ in the cytosol. 1-hydroxy S-ibuprofen beta-glucuronidase, encoded by 1279005.3.682_56.peg.
- 1-OH-midazolam-glucuronide + H2O => 1-OH-midazolam + D-glucuronate in the cytosol. 1-OH-midazolam-glucuronide beta-glucuronidase, encoded by 1279005.3.682_56.peg.
- 2-hydroxy-atorvastatin-acyl-glucuronide + H2O => 2-hydroxy-atorvastatin-acid / ortho-hydroxy-atorvastatin acid + D-glucuronate + H+ in the cytosol. 2-hydroxy-atorvastatin-acyl-glucuronide beta-glucuronidase, encoded by 1279005.3.682_56.peg.
- 2-hydroxy-atorvastatin-lactone-glucuronide + H2O => 2-hydroxy-atorvastatin-lactone / ortho-hydroxy-atorvastatin lactone + D-glucuronate in the cytosol. 2-hydroxy-atorvastatin-lactone-glucuronide beta-glucuronidase, encoded by 1279005.3.682_56.peg.
- 2-hydroxy S-ibuprofen-glucuronide + H2O => 2-hydroxy-S-ibuprofen + D-glucuronate + H+ in the cytosol. 2-hydroxy-S-ibuprofen beta-glucuronidase, encoded by 1279005.3.682_56.peg.
- 2-Hydroxy Carbamazepine Glucuronide + H2O => 2-Hydroxycarbamazepine + D-glucuronate in the cytosol. 2-Hydroxy Carbamazepine Glucuronide beta-glucuronidase, encoded by 1279005.3.682_56.peg.
- 2-Hydroxymetronidazole Glucuronide + H2O => 2-Hydroxymetronidazole + D-glucuronate in the cytosol. 2-Hydroxymetronidazole Glucuronide beta-glucuronidase, encoded by 1279005.3.682_56.peg.
- 3-hydroxy S-ibuprofen-glucuronide + H2O => 3-hydroxy S-ibuprofen + D-glucuronate + H+ in the cytosol. 3-hydroxy S-ibuprofen beta-glucuronidase, encoded by 1279005.3.682_56.peg.
- 3-Hydroxy Carbamazepine Glucuronide + H2O => 3-Hydroxycarbamazepine + D-glucuronate in the cytosol. 3-Hydroxy Carbamazepine Glucuronide beta-glucuronidase, encoded by 1279005.3.682_56.peg.
- 3-Hydroxydesloratadine Glucuronide + H2O => 3-Hydroxydesloratadine + D-glucuronate in the cytosol. 3-Hydroxydesloratadine Glucuronide beta-glucuronidase, encoded by 1279005.3.682_56.peg.
- 3-Hydroxy N-Desethylamiodarone Glucuronide (3-Hydroxy_MDEA_Glc) (M15) + H2O => 3-Hydroxy N-Desethylamiodarone (3-Hydroxy_MDEA) (M8) + D-glucuronate in the cytosol. 3-Hydroxy N-Desethylamiodarone Glucuronide (3-Hydroxy_MDEA_Glc) (M15) beta-glucuronidase, encoded by 1279005.3.682_56.peg.
- 3-Hydroxymorphinan O-Glucuronide + H2O => 3-Hydroxymorphinan + D-glucuronate in the cytosol. 3-Hydroxymorphinan O-Glucuronide beta-glucuronidase, encoded by 1279005.3.682_56.peg.
- 4-Dehydroxytempol 1-O-Glucuronide + H2O => 4-Dehydroxytempol + D-glucuronate + H+ in the cytosol. 4-Dehydroxytempol 1-O-Glucuronide beta-glucuronidase, encoded by 1279005.3.682_56.peg.
- 4-OH-midazolam-glucuronide + H2O => 4-OH-midazolam + D-glucuronate in the cytosol. 4-OH-midazolam-glucuronide beta-glucuronidase, encoded by 1279005.3.682_56.peg.
- 4-Hydroxydiclofenac Glucuronide + H2O => 4-Hydroxydiclofenac + D-glucuronate + H+ in the cytosol. 4-Hydroxydiclofenac Glucuronide beta-glucuronidase, encoded by 1279005.3.682_56.peg.
- 4-Hydroxybenzyl Ketoprofen Glucuronide + H2O => 4-Hydroxybenzyl Ketoprofen + D-glucuronate + H+ in the cytosol. 4-Hydroxybenzyl Ketoprofen Glucuronide beta-glucuronidase, encoded by 1279005.3.682_56.peg.
- 4-Hydroxy Levamisole Glucuronide + H2O => 4-Hydroxy Levamisole (M1) + D-glucuronate in the cytosol. 4-Hydroxy Levamisole Glucuronide beta-glucuronidase, encoded by 1279005.3.682_56.peg.
- 4-Hydroxymethamphetamine Glucuronide + H2O => 4-Hydroxymethamphetamine + D-glucuronate + H+ in the cytosol. 4-Hydroxymethamphetamine Glucuronide beta-glucuronidase, encoded by 1279005.3.682_56.peg.
- 4-Hydroxypropranolol Glucuronide + H2O => 4-Hydroxypropanolol + D-glucuronate in the cytosol. 4-Hydroxypropranolol Glucuronide beta-glucuronidase, encoded by 1279005.3.682_56.peg.
- 4-Hydroxy Triazolam Glucuronide + H2O => 4-Hydroxytriazolam + D-glucuronate in the cytosol. 4-Hydroxy Triazolam Glucuronide beta-glucuronidase, encoded by 1279005.3.682_56.peg.
- 4-Hydroxyvoriconazole Glucuronide + H2O => 4-Hydroxyvoriconazole + D-glucuronate + H+ in the cytosol. 4-Hydroxyvoriconazole Glucuronide beta-glucuronidase, encoded by 1279005.3.682_56.peg.
- 5,6-Dihydro-5-fluorouracil + NADP+ <=> 5-Fluorouracil + H+ + NADPH in the cytosol. Dihydrouracil Dehydrogenase (NADP) (5,6-dihydro-fluorouracil), encoded by 1279005.3.1368_36.peg.
- 5-hydroxy-fluvastatin-glucuronide + H2O => 5-hydroxy-fluvastatin + D-glucuronate in the cytosol. 5-hydroxy-fluvastatin-glucuronide beta-glucuronidase, encoded by 1279005.3.682_56.peg.
- 5-Hydroxy-Sulfapyridine-O-Glucuronide + H2O => 5-Hydroxy-Sulfapyridine + D-glucuronate + H+ in the cytosol. 5-Hydroxy-Sulfapyridine-O-Glucuronide beta-glucuronidase, encoded by 1279005.3.682_56.peg.
- 6-beta-OH-gliclazide-glucuronide + H2O => 6-beta-OH-gliclazide + D-glucuronate in the cytosol. 6-beta-OH-gliclazide-glucuronide beta-glucuronidase, encoded by 1279005.3.682_56.peg.
- 6-hydroxy-fluvastatin-glucuronide + H2O => 6-hydroxy-fluvastatin + D-glucuronate in the cytosol. 6-hydroxy-fluvastatin-glucuronide beta-glucuronidase, encoded by 1279005.3.682_56.peg.
- 7-beta-OH-gliclazide-glucuronide + H2O => 7-beta-OH-gliclazide + D-glucuronate in the cytosol. 7-beta-OH-gliclazide beta-glucuronidase, encoded by 1279005.3.682_56.peg.
- 7-hydroxy-Efavirenz Glucuronide + H2O => 7-hydroxy-Efavirenz + D-glucuronate + H+ in the cytosol. 7-hydroxy-Efavirenz Glucuronide beta-glucuronidase, encoded by 1279005.3.682_56.peg.
- 8,14-Dihydroxyefavirenz Glucuronide + H2O => 8,14-Dihydroxyefavirenz + D-glucuronate + H+ in the cytosol. 8 14-Dihydroxyefavirenz Glucuronide beta-glucuronidase, encoded by 1279005.3.682_56.peg.
- 8-hydroxy-Efavirenz Glucuronide + H2O => 8-hydroxy-Efavirenz + D-glucuronate + H+ in the cytosol. 8-hydroxy-Efavirenz Glucuronide beta-glucuronidase, encoded by 1279005.3.682_56.peg.
- 5-Aminosalicylic Acid (Mesalamine) + Acetyl-CoA => N-Acetyl-5-Aminosalicylic Acid + CoA in the cytosol. 5-aminosalicylic acid acetylation, encoded by 1279005.3.489_48.peg.
- Acetaminophen glucuronide + H2O => acetaminophen/ paracetamol + D-glucuronate in the cytosol. Acetaminophen glucuronide beta-glucuronidase, encoded by 1279005.3.682_56.peg.
- Acetaminophen Glucuronide + H2O => acetaminophen/ paracetamol + D-glucuronate in the cytosol. Acetaminophen Glucuronide beta-glucuronidase, encoded by 1279005.3.682_56.peg.
- Acetyl 4-Aminobenzoylglycine Glucuronide + H2O => Acetyl 4-Aminobenzoylglycine + D-glucuronate in the cytosol. Acetyl 4-Aminobenzoylglycine Glucuronide beta-glucuronidase, encoded by 1279005.3.682_56.peg.
- O2 [periplasm] + R788 (Fostamatinib) [periplasm] => CO2 [periplasm] + H+ [cytosol] + phosphate [cytosol] + R406 [periplasm]. Glycerone Phosphate Phosphohydrolase (Fostamatinib), periplasmatic, no gene assigned.
- 4-Hydroxyalprazolam Glucuronide + H2O => 4-Hydroxyalprazolam + D-glucuronate in the cytosol. 4-Hydroxyalprazolam Glucuronide beta-glucuronidase, encoded by 1279005.3.682_56.peg.
- Alpha-Hydroxyalprazolam Glucuronide + H2O => Alpha-Hydroxyalprazolam + D-glucuronate in the cytosol. Alpha-Hydroxyalprazolam Glucuronide beta-glucuronidase, encoded by 1279005.3.682_56.peg.
- Desmethylalfentanil Glucuronide (AM14 Glucuronide) + H2O => Desmethylalfentanil (AM14) + D-glucuronate + H+ in the cytosol. Desmethylalfentanil Glucuronide (AM14 Glucuronide) beta-glucuronidase, encoded by 1279005.3.682_56.peg.
- AM1c-glucuronide (cyclosporine) + H2O => AM1c (cyclosporine) + D-glucuronate in the cytosol. AM1c-glucuronide (cyclosporine) beta-glucuronidase, encoded by 1279005.3.682_56.peg.
- N-(4-Hydroxyphenyl)Propanamide Glucuronide (AM5 Glucuronide) + H2O => N-(4-Hydroxyphenyl)Propanamide (AM5) + D-glucuronate + H+ in the cytosol. N-(4-Hydroxyphenyl)Propanamide Glucuronide (AM5 Glucuronide) beta-glucuronidase, encoded by 1279005.3.682_56.peg.
- Desmethylnoralfentanil Glucuronide (AM6 Glucuronide) + H2O => Desmethylnoralfentanil (AM6) + D-glucuronate + H+ in the cytosol. Desmethylnoralfentanil Glucuronide (AM6 Glucuronide) beta-glucuronidase, encoded by 1279005.3.682_56.peg.
- Carboxylamiodarone Glucuronide (M19) + H2O => Carboxylamiodarone (M12) + D-glucuronate + H+ in the cytosol. Carboxylamiodarone Glucuronide (M19) beta-glucuronidase, encoded by 1279005.3.682_56.peg.
- Amiodarone Glucuronide (M16) + H2O => Amiodarone + D-glucuronate + H+ in the cytosol. Amiodarone Glucuronide (M16) beta-glucuronidase, encoded by 1279005.3.682_56.peg.
- Amantadine M6 Glucuronide + H2O => Oxidation Product Of M3 M6 + D-glucuronate in the cytosol. Amantadine M6 Glucuronide beta-glucuronidase, encoded by 1279005.3.682_56.peg.
- 4-Aminobenzoylglycine Glucuronide + H2O => 4-Aminobenzoylglycine + D-glucuronate in the cytosol. 4-Aminobenzoylglycine Glucuronide beta-glucuronidase, encoded by 1279005.3.682_56.peg.
- atorvastatin-acyl-glucuronide / G2 => atorvastatin-lactone + D-glucuronate in the cytosol. atorvastatin-acyl-glucuronide / G2 beta-glucuronidase, encoded by 1279005.3.682_56.peg.
- atorvastatin-ether-glucuronide -G1 + 2 H2O => atorvastatin-acid + 2 D-glucuronate in the cytosol. atorvastatin-ether-glucuronide -G1 beta-glucuronidase, encoded by 1279005.3.682_56.peg.
- atorvastatin-lactone-ether-glucuronide / G3 + H2O => atorvastatin-lactone + D-glucuronate in the cytosol. atorvastatin-lactone-ether-glucuronide / G3 beta-glucuronidase, encoded by 1279005.3.682_56.peg.
- Bis-(P-Hydroxy-Phenyl)-Pyridyl-2-Methane Glucuronide + H2O => (Bis-(P-Hydroxyphenyl)-Pyridyl-2-Methane + D-glucuronate + H+ in the cytosol. Bis-(P-Hydroxy-Phenyl)-Pyridyl-2-Methane Glucuronide beta-glucuronidase, encoded by 1279005.3.682_56.peg.
- BILR M10 + H2O => BILR 355 + D-glucuronate + H+ in the cytosol. BILR M10 beta-glucuronidase, encoded by 1279005.3.682_56.peg.
- BILR M12 + H2O => BILR M7 + D-glucuronate + H+ in the cytosol. BILR M12 beta-glucuronidase, encoded by 1279005.3.682_56.peg.
- BILR M15 + H2O => BILR M14 + D-glucuronate + H+ in the cytosol. BILR M15 beta-glucuronidase, encoded by 1279005.3.682_56.peg.
- BILR M16 + H2O => BILR 355 + D-glucuronate + H+ in the cytosol. BILR M16 beta-glucuronidase, encoded by 1279005.3.682_56.peg.
- Bosentan Glucuronide + H2O => Bosentan + D-glucuronate + H+ in the cytosol. Bosentan Glucuronide beta-glucuronidase, encoded by 1279005.3.682_56.peg.
- Benzoic Acid Glucuronide + H2O => benzoate + D-glucuronate + H+ in the cytosol. Benzoic Acid Glucuronide beta-glucuronidase, encoded by 1279005.3.682_56.peg.
- Chloramphenicol [periplasm] + H+ [cytosol] + NADPH [cytosol] <=> H2O [cytosol] + NADP+ [cytosol] + Nitrosochloramphenicol [periplasm]. Chloramphenicol Microbiota nitroreduction, periplasmatic, no gene assigned.
- S-carboxy ibuprofen glucuronide + H2O => S-carboxy ibuprofen + D-glucuronate + H+ in the cytosol. S-carboxy ibuprofen beta-glucuronidase, encoded by 1279005.3.682_56.peg.
- Carbamazepine Glucuronide + H2O => Carbamazepine + D-glucuronate in the cytosol. Carbamazepine Glucuronide beta-glucuronidase, encoded by 1279005.3.682_56.peg.
- 4 H+ [cytosol] + 0.5 O2 [cytosol] + Ubiquinol-8 [cytosol] => H2O [cytosol] + 4 H+ [periplasm] + Ubiquinone-8 [cytosol]. Cytochrome Cbb3 oxidase (Ubiquinol), periplasmatic, no gene assigned.
- CD6168 Glucuronide + H2O => CD6168 + D-glucuronate + 2 H+ in the cytosol. CD6168 Glucuronide beta-glucuronidase, encoded by 1279005.3.682_56.peg.
- Chloramphenicol 3-Glucuronide + H2O => Chloramphenicol + D-glucuronate in the cytosol. Chloramphenicol 3-Glucuronide beta-glucuronidase, encoded by 1279005.3.682_56.peg.
- Carboxycelecoxib Glucuronide + H2O => Carboxycelecoxib + D-glucuronate + H+ in the cytosol. Carboxycelecoxib Glucuronide beta-glucuronidase, encoded by 1279005.3.682_56.peg.
- Celecoxib Glucuronide + H2O => Celecoxib + D-glucuronate in the cytosol. Celecoxib Glucuronide beta-glucuronidase, encoded by 1279005.3.682_56.peg.
- Clopidogrel Acyl-Beta-D-Glucuronide + H2O => Clopidogrel Carboxylic Acid + D-glucuronate in the cytosol. Clopidogrel Acyl-Beta-D-Glucuronide beta-glucuronidase, encoded by 1279005.3.682_56.peg.
- cerivastatin-M1-glucuronide + H2O => cerivastatin-M1 + D-glucuronate in the cytosol. cerivastatin-M1-glucuronide beta-glucuronidase, encoded by 1279005.3.682_56.peg.
- cerivastatin-M23-glucuronide + H2O => cerivastatin-M23 + D-glucuronate in the cytosol. cerivastatin-M23-glucuronide beta-glucuronidase, encoded by 1279005.3.682_56.peg.
- Clonazepam [periplasm] + 3 H+ [cytosol] + 3 NADPH [cytosol] <=> 7-Aminoclonazepam [periplasm] + 2 H2O [cytosol] + 3 NADP+ [cytosol]. Clonazepam Microbiota nitroreduction, periplasmatic, no gene assigned.
- Deaminated Amiodarone Glucuronide (M14) + H2O => Deaminated Amiodarone (M5) + D-glucuronate in the cytosol. Deaminated Amiodarone Glucuronide (M14) beta-glucuronidase, encoded by 1279005.3.682_56.peg.
- Diclofenac Acyl Glucuronide + H2O => Diclofenac + D-glucuronate + H+ in the cytosol. Diclofenac Acyl Glucuronide beta-glucuronidase, encoded by 1279005.3.682_56.peg.
- Di-N-Desethylamiodarone Glucuronide Conjugate (DDEA_Glc) + H2O => Di-N-Desethylamiodarone (DDEA) + D-glucuronate in the cytosol. Di-N-Desethylamiodarone Glucuronide Conjugate (DDEA_Glc) beta-glucuronidase, encoded by 1279005.3.682_56.peg.
- Desmethylastemozole Glucuronide + H2O => Desmethylastemizole + D-glucuronate in the cytosol. Desmethylastemozole Glucuronide beta-glucuronidase, encoded by 1279005.3.682_56.peg.
- Digoxin 16-Glucuronide + H2O => Digoxin + D-glucuronate + H+ in the cytosol. Digoxin 16-Glucuronide beta-glucuronidase, encoded by 1279005.3.682_56.peg.
- Deleobuvir Glucuronide + H2O => Deleobuvir + D-glucuronate + 2 H+ in the cytosol. Deleobuvir Glucuronide beta-glucuronidase, encoded by 1279005.3.682_56.peg.
- Donepezil Metabolite M11 + H2O => 6-O-Desmethyldonepezil + D-glucuronate in the cytosol. Donepezil Metabolite M11 beta-glucuronidase, encoded by 1279005.3.682_56.peg.
- Donepezil Metabolite M12 + H2O => 5-O-Desmethyl Donepezil + D-glucuronate in the cytosol. Donepezil Metabolite M12 beta-glucuronidase, encoded by 1279005.3.682_56.peg.
- Donepezil Metabolite M13 + H2O => Donepezil Metabolite M9 + D-glucuronate in the cytosol. Donepezil Metabolite M13 beta-glucuronidase, encoded by 1279005.3.682_56.peg.
- Donepezil Metabolite M14 + H2O => Donepezil Metabolite M9 + D-glucuronate in the cytosol. Donepezil Metabolite M14 beta-glucuronidase, encoded by 1279005.3.682_56.peg.
- Etravarine Dihydroxylated Glucuronide + H2O => Etravarine Dihydroxylated (M4, M5, M6) + D-glucuronate + H+ in the cytosol. Etravarine Dihydroxylated Glucuronide beta-glucuronidase, encoded by 1279005.3.682_56.peg.
- Dihydroxyvoriconazole Glucuronide + H2O => Dihydroxyvoriconazole + D-glucuronate + H+ in the cytosol. Dihydroxyvoriconazole Glucuronide beta-glucuronidase, encoded by 1279005.3.682_56.peg.
- Dextrorphan O-Glucuronide + H2O => Dextrorphan + D-glucuronate + H+ in the cytosol. Dextrorphan O-Glucuronide beta-glucuronidase, encoded by 1279005.3.682_56.peg.
- Efavirenz Glucuronide + H2O => Efavirenz + D-glucuronate + H+ in the cytosol. Efavirenz Glucuronide beta-glucuronidase, encoded by 1279005.3.682_56.peg.
- Eltrombopag Glucuronide (M2) + H2O => Eltrombopag + D-glucuronate + H+ in the cytosol. Eltrombopag Glucuronide (M2) beta-glucuronidase, encoded by 1279005.3.682_56.peg.
- Eltrombopag M4 (Glucuronide Conjugate) + H2O => D-glucuronate + H+ + Sb_Y (Intermediate Of M4) in the cytosol. Eltrombopag M4 (Glucuronide Conjugate) beta-glucuronidase, encoded by 1279005.3.682_56.peg.
- 17beta-estradiol 3-glucosiduronic acid + H2O => Estradiol c + D-glucuronate + H+ in the cytosol. Estradiol-17-glucuronide beta-glucuronidase, encoded by 1279005.3.682_56.peg.
- 16-Glucuronide-estriol + H2O => Estriol c + D-glucuronate + H+ in the cytosol. Estriol-16-glucuronide beta-glucuronidase, encoded by 1279005.3.682_56.peg.
- estrone 3-glucosiduronic acid + H2O => Estrone cytosol + D-glucuronate + H+ in the cytosol. Estrone-3-glucuronide beta-glucuronidase, encoded by 1279005.3.682_56.peg.
- Ezetimibe Glucuronide + H2O => Ezetimibe + D-glucuronate in the cytosol. Ezetimibe Glucuronide beta-glucuronidase, encoded by 1279005.3.682_56.peg.
- 5-Fluorocytosine + H2O + H+ => 5-Fluorouracil + Ammonium in the cytosol. Cytosine Deaminase (5-Fluorocytosine), encoded by 1279005.3.4219.peg.
- 5-Fluorocytosine + H2O + H+ => 5-Fluorouracil + Ammonium in the periplasm. Cytosine Deaminase (5-Fluorocytosine), periplasmatic, no gene assigned.
- fluvstatin-glucuronide + H2O => fluvastatin + D-glucuronate in the cytosol. fluvstatin-glucuronide beta-glucuronidase, encoded by 1279005.3.682_56.peg.
- des-isopropyl-dihydro-fluvastatin-tetranor-glucuronide + H2O => des-isopropyl-dihydro-fluvastatin-tetranor + D-glucuronate in the cytosol. des-isopropyl-dihydro-fluvastatin-tetranor-glucuronide beta-glucuronidase, encoded by 1279005.3.682_56.peg.
- Galantamine Glucuronide + H2O => D-glucuronate + Galantamine in the cytosol. Galantamine Glucuronide beta-glucuronidase, encoded by 1279005.3.682_56.peg.
- Gemfibrozil 1-O-Beta-Glucuronide + H2O => D-glucuronate + Gemfibrozil + H+ in the cytosol. Gemfibrozil 1-O-Beta-Glucuronide beta-glucuronidase, encoded by 1279005.3.682_56.peg.
- M3 Glucuronide + H2O => D-glucuronate + Gemfibrozil M3 (Benzoic Acid Metabolite) + H+ in the cytosol. M3 Glucuronide beta-glucuronidase, encoded by 1279005.3.682_56.peg.
- M2 Glucuronide + H2O => D-glucuronate + Gemfibrozil M2 (Benzyl Alcohol Metabolite) + H+ in the cytosol. M2 Glucuronide beta-glucuronidase, encoded by 1279005.3.682_56.peg.
- M1 Glucuronide + H2O => D-glucuronate + Gemfibrozil M1 (4-Ring Hydroxylated Metabolite) + H+ in the cytosol. M1 Glucuronide beta-glucuronidase, encoded by 1279005.3.682_56.peg.
- glucuronide-thiomethyl-acetaminophen conjugate + H2O => D-glucuronate + thiomethyl-conjugate-acetaminophen in the cytosol. glucuronide-thiomethyl-acetaminophen conjugate beta-glucuronidase, encoded by 1279005.3.682_56.peg.
- ATP [cytosol] + H2O [cytosol] + potassium [periplasm] => ADP [cytosol] + H+ [periplasm] + potassium [cytosol] + phosphate [cytosol]. H+/K+ Gastric/Non-Gastric P-ATPase And ABC ATPase, periplasmatic (EC 3.6.3.10, 3.6.3.12), no gene assigned.
- H2O + Hesperetin 3,7-Diglucuronide => D-glucuronate + Hesperetin 7-O-Glucuronide (Aglycone Of Hesperidin) in the cytosol. Hesperetin 3 7-Diglucuronide beta-glucuronidase, encoded by 1279005.3.682_56.peg.
- H2O + Hesperetin 7-O-Glucuronide (Aglycone Of Hesperidin) => D-glucuronate + Hesperetin in the cytosol. Hesperetin 7-O-Glucuronide (Aglycone Of Hesperidin) beta-glucuronidase, encoded by 1279005.3.682_56.peg.
- H2O + Hesperetin 3,7-Diglucuronide => D-glucuronate + Hesperetin 3-O-Glucuronide (Aglycone Of Hesperidin) in the cytosol. Hesperetin 3 7-Diglucuronide beta-glucuronidase, encoded by 1279005.3.682_56.peg.
- H2O + Hesperetin 3-O-Glucuronide (Aglycone Of Hesperidin) => D-glucuronate + Hesperetin in the cytosol. Hesperetin 3-O-Glucuronide (Aglycone Of Hesperidin) beta-glucuronidase, encoded by 1279005.3.682_56.peg.
- H2O + Hesperetin 3-O-Glucuronide 7-Sulfate => D-glucuronate + H+ + Hesperetin 7-O-Sulfate in the cytosol. Hesperetin 3-O-Glucuronide 7-Sulfate beta-glucuronidase, encoded by 1279005.3.682_56.peg.
- H2O + Hesperetin 7-O-Glucuronide 3-Sulfate => D-glucuronate + H+ + Hesperetin 3-O-Sulfate in the cytosol. Hesperetin 7-O-Glucuronide 3-Sulfate beta-glucuronidase, encoded by 1279005.3.682_56.peg.
- H2O + ibuprofen acyl glucuronide => D-glucuronate + H+ + ibuprofen-S in the cytosol. ibuprofen acyl glucuronide beta-glucuronidase, encoded by 1279005.3.682_56.peg.
- H2O + Indomethacin Glucuronide => D-glucuronate + H+ + Indomethacin in the cytosol. Indomethacin Glucuronide beta-glucuronidase, encoded by 1279005.3.682_56.peg.
- H2O + Indanyl Glucuronide M1 => D-glucuronate + H+ + Indinavir in the cytosol. Indanyl Glucuronide M1 beta-glucuronidase, encoded by 1279005.3.682_56.peg.
- Acetyl-CoA + Isoniazid <=> N-Acetylisoniazid + CoA in the cytosol. 5-aminosalicylic acid acetylation, encoded by 1279005.3.489_48.peg.
- H2O + Isosorbide 5-Mononitrate 2-Beta-D-Glucuronide => D-glucuronate + Isosorbide 5-Mononitrate in the cytosol. Isosorbide 5-Mononitrate 2-Beta-D-Glucuronide beta-glucuronidase, encoded by 1279005.3.682_56.peg.
- H2O + Ketoprofen Glucuronide => D-glucuronate + H+ + Ketoprofen (2-(3-Benzoylphenyl)Propionic Acid) in the cytosol. Ketoprofen Glucuronide beta-glucuronidase, encoded by 1279005.3.682_56.peg.
- H2O + Losartan-N1-glucuronide => D-glucuronate + H+ + Losartan in the cytosol. Losartan-N1-glucuronide beta-glucuronidase, encoded by 1279005.3.682_56.peg.
- H2O + Losartan-M4 (glucuronide derivative) => D-glucuronate + H+ + Losartan-E3174/ losartan-M6 in the cytosol. Losartan-M4 (glucuronide derivative) beta-glucuronidase, encoded by 1279005.3.682_56.peg.
- H2O + Losartan-N2-glucuronide / Losartan-M7 => D-glucuronate + H+ + Losartan in the cytosol. Losartan-N2-glucuronide / Losartan-M7 beta-glucuronidase, encoded by 1279005.3.682_56.peg.
- H2O + Midazolam-Glucuronide => D-glucuronate + H+ + Midazolam in the cytosol. Midazolam-glucuronide beta-glucuronidase, encoded by 1279005.3.682_56.peg.
- H2O + Midazolam Glucuronide => D-glucuronate + Midazolam in the cytosol. Midazolam Glucuronide beta-glucuronidase, encoded by 1279005.3.682_56.peg.
- H2O + Misonidazole Glucuronide => D-glucuronate + Misonidazole in the cytosol. Misonidazole Glucuronide beta-glucuronidase, encoded by 1279005.3.682_56.peg.
- H2O + Morphine 3-Glucuronide => D-glucuronate + H+ + Morphine in the cytosol. Morphine 3-Glucuronide beta-glucuronidase, encoded by 1279005.3.682_56.peg.
- H2O + Morphine 6-Glucuronide => D-glucuronate + H+ + Morphine in the cytosol. Morphine 6-Glucuronide beta-glucuronidase, encoded by 1279005.3.682_56.peg.
- H2O + Metronidazole Beta-D-Glucuronide => D-glucuronate + Metronidazole in the cytosol. Metronidazole Beta-D-Glucuronide beta-glucuronidase, encoded by 1279005.3.682_56.peg.
- H2O + Nisoldipine (M5) Glucuronide => D-glucuronate + H+ + Nisoldipine (M5) in the cytosol. Nisoldipine (M5) Glucuronide beta-glucuronidase, encoded by 1279005.3.682_56.peg.
- H2O + H+ + Norverapamil Glucuronide => D-glucuronate + Norverapamil in the cytosol. Norverapamil Glucuronide beta-glucuronidase, encoded by 1279005.3.682_56.peg.
- Norverapamil [cytosol] => Norverapamil [periplasm]. beta-glucuronidase reaction product export Norverapamil, periplasmatic, no gene assigned.
- 3 H+ [periplasm] + 3 NADPH [cytosol] + Nitrazepam, Benzalin, Neozepam [periplasm] <=> 7-Amino Nitrozepam [periplasm] + 2 H2O [periplasm] + 3 NADP+ [cytosol]. Nitrazepam Microbiota nitroreduction, periplasmatic, no gene assigned.
- N-Hydroxylated Phenacetin Glucuronide + H2O => N-Hydroxylated Phenacetin + D-glucuronate in the cytosol. N-Hydroxylated Phenacetin Glucuronide beta-glucuronidase, encoded by 1279005.3.682_56.peg.
- H2O + O-Desmethylepigalantamine Glucuronide => D-glucuronate + O-Desmethylepigalantamine in the cytosol. O-Desmethylepigalantamine Glucuronide beta-glucuronidase, encoded by 1279005.3.682_56.peg.
- H2O + O-Desmethylgalantamine Glucuronide => D-glucuronate + O-Desmethylgalantamine in the cytosol. O-Desmethylgalantamine Glucuronide beta-glucuronidase, encoded by 1279005.3.682_56.peg.
- H2O + Etravarine Monohydroxylated Glucuronide (M7) => D-glucuronate + H+ + Etravarine Monohydroxylated (M1, M2, M3) in the cytosol. Etravarine Monohydroxylated Glucuronide (M7) beta-glucuronidase, encoded by 1279005.3.682_56.peg.
- H2O + Phenobarbital O-Glucuronide => D-glucuronate + P-Hydroxyphenobarbital in the cytosol. Phenobarbital O-Glucuronide beta-glucuronidase, encoded by 1279005.3.682_56.peg.
- H2O + 3-(3-Hydroxyphenyl)Propionate Glucuronide => D-glucuronate + p-hydroxyphenylpropionic acid in the cytosol. 3-(3-Hydroxyphenyl)Propionate Glucuronide beta-glucuronidase, encoded by 1279005.3.682_56.peg.
- H2O + Phenacetin Glucuronide => N-Hydroxylated Phenacetin + D-glucuronate in the cytosol. Phenacetin Glucuronide beta-glucuronidase, encoded by 1279005.3.682_56.peg.
- H2O + Probenecid Acyl Beta-D-Glucuronide => D-glucuronate + H+ + Probenecid in the cytosol. Probenecid Acyl Beta-D-Glucuronide beta-glucuronidase, encoded by 1279005.3.682_56.peg.
- H2O + Prontosil Glucuronide => D-glucuronate + Prontosil in the cytosol. Prontosil Glucuronide beta-glucuronidase, encoded by 1279005.3.682_56.peg.
- H2O + Propranolol Glucuronide => D-glucuronate + Propranolol in the cytosol. Propranolol Glucuronide beta-glucuronidase, encoded by 1279005.3.682_56.peg.
- H2O + Paroxetine Mii Glucuronide => D-glucuronate + H+ + Paroxetine Mii in the cytosol. Paroxetine Mii Glucuronide beta-glucuronidase, encoded by 1279005.3.682_56.peg.
- H2O + Paroxetine Mi Glucuronide => D-glucuronate + H+ + Paroxetine Mi in the cytosol. Paroxetine Mi Glucuronide beta-glucuronidase, encoded by 1279005.3.682_56.peg.
- 2 H2O + pitavastatin-glucuronide => 2 D-glucuronate + 2 H+ + pitavastatin in the cytosol. pitavastatin-glucuronide beta-glucuronidase, encoded by 1279005.3.682_56.peg.
- H2O + pravastatin glucuronide => D-glucuronate + pravastatin in the cytosol. pravastatin glucuronide beta-glucuronidase, encoded by 1279005.3.682_56.peg.
- H2O + Lactam N-Glucuronide Of R406 => D-glucuronate + H+ + R406 in the cytosol. Lactam N-Glucuronide Of R406 beta-glucuronidase, encoded by 1279005.3.682_56.peg.
- H2O + Glucuronide R529 => D-glucuronate + H+ + R529 in the cytosol. Glucuronide R529 beta-glucuronidase, encoded by 1279005.3.682_56.peg.
- H2O + regorafenib-N-ß-glucuronide => D-glucuronate + H+ + Regorafenib in the cytosol. Regorafenib-glucuronide beta-glucuronidase, encoded by 1279005.3.682_56.peg.
- H2O + Repaglinide Acyl-Beta-D-Glucuronide => D-glucuronate + H+ + Repaglinide in the cytosol. Repaglinide Acyl-Beta-D-Glucuronide beta-glucuronidase, encoded by 1279005.3.682_56.peg.
- H2O + SKF 104557 Carbamyl Glucuronide => CO2 + D-glucuronate + H+ + SKF 104557 (N-Despropyl Ropinirole) in the cytosol. SKF 104557 Carbamyl Glucuronide beta-glucuronidase, encoded by 1279005.3.682_56.peg.
- H2O + SKF 96990 Glucuronide => D-glucuronate + SKF 96990 in the cytosol. SKF 96990 Glucuronide beta-glucuronidase, encoded by 1279005.3.682_56.peg.
- H2O + SKF 89124 Glucuronide => D-glucuronate + Hydroxy Ropinirole in the cytosol. SKF 89124 Glucuronide beta-glucuronidase, encoded by 1279005.3.682_56.peg.
- 2 H2O + rosuvastatin-glucuronide => 2 D-glucuronate + 2 H+ + rosuvastatin in the cytosol. rosuvastatin-glucuronide beta-glucuronidase, encoded by 1279005.3.682_56.peg.
- R-6-Hydroxywarfarin Glucuronate + H2O => R-6-Hydroxywarfarin + D-glucuronate + 2 H+ in the cytosol. R-6-Hydroxywarfarin Glucuronate beta-glucuronidase, encoded by 1279005.3.682_56.peg.
- R-7-Hydroxy Warfarin Glucuronate + H2O => R-7-Hydroxywarfarin + D-glucuronate + 2 H+ in the cytosol. R-7-Hydroxy Warfarin Glucuronate beta-glucuronidase, encoded by 1279005.3.682_56.peg.
- R-8-Hydroxywarfarin Glucuronate + H2O => R-8-Hydroxywarfarin + D-glucuronate + 2 H+ in the cytosol. R-8-Hydroxywarfarin Glucuronate beta-glucuronidase, encoded by 1279005.3.682_56.peg.
- H2O + SCH 488128 => Ezetimibe + D-glucuronate in the cytosol. SCH 488128 beta-glucuronidase, encoded by 1279005.3.682_56.peg.
- H2O + SCH 57871 Glucuronide => D-glucuronate + SCH 57871 in the cytosol. SCH 57871 Glucuronide beta-glucuronidase, encoded by 1279005.3.682_56.peg.
- 2-Demethylmenaquinol 8 [cytosol] + selenate [periplasm] => 2-Demethylmenaquinone 8 [cytosol] + H2O [periplasm] + selenite [periplasm]. Selenate reductase (2-demethylmenaquinone), periplasmatic, no gene assigned.
- Menaquinol 8 [cytosol] + selenate [periplasm] => H2O [periplasm] + Menaquinone 8 [cytosol] + selenite [periplasm]. Selenate reductase (Menaquinol), periplasmatic, no gene assigned.
- H2O + Nw 1689 Acyl Glucuronide => D-glucuronate + H+ + Nw 1689 (N-Dealkylated Safinamide) in the cytosol. Nw 1689 Acyl Glucuronide beta-glucuronidase, encoded by 1279005.3.682_56.peg.
- H2O + Sulfathiazole Glucuronide => D-glucuronate + Sulfathiazole in the cytosol. Sulfathiazole Glucuronide beta-glucuronidase, encoded by 1279005.3.682_56.peg.
- H2O + simvastatin-acyl-glucuronide => D-glucuronate + H+ + simvastatin dihydroxy acid form in the cytosol. simvastatin-acyl-glucuronide beta-glucuronidase, encoded by 1279005.3.682_56.peg.
- H2O + 2-Sulfamoylacetylphenol Glucuronide => D-glucuronate + H+ + 2-Sulfamoylacetylphenol in the cytosol. 2-Sulfamoylacetylphenol Glucuronide beta-glucuronidase, encoded by 1279005.3.682_56.peg.
- H2O + SN38 glucuronide => D-glucuronate + H+ + SN-38 in the cytosol. SN38 glucuronide beta-glucuronidase, encoded by 1279005.3.682_56.peg.
- H2O + Sulfinpyrazone Glucuronide => D-glucuronate + Sulfinpyrazone in the cytosol. Sulfinpyrazone Glucuronide beta-glucuronidase, encoded by 1279005.3.682_56.peg.
- H2O + Sulfinpyrazone Sulfone Glucuronide => D-glucuronate + Sulfinpyrazone Sulfone in the cytosol. Sulfinpyrazone Sulfone Glucuronide beta-glucuronidase, encoded by 1279005.3.682_56.peg.
- H2O + Sitagliptin M3 (Ether Glucuronide Conjugate Of A Hydroxylated Derivative) => D-glucuronate + Sitagliptin in the cytosol. Sitagliptin M3 (Ether Glucuronide Conjugate Of A Hydroxylated Derivative) beta-glucuronidase, encoded by 1279005.3.682_56.peg.
- H2O + H+ + Sitagliptin M4 (N-Carbomyl Glucuronide Conjugate) => CO2 + D-glucuronate + Sitagliptin in the cytosol. Sitagliptin M4 (N-Carbomyl Glucuronide Conjugate) beta-glucuronidase, encoded by 1279005.3.682_56.peg.
- S-4-Hydroxywarfarin Glucuronate + H2O => S-4-Hydroxywarfarin + D-glucuronate + 2 H+ in the cytosol. S-4-Hydroxywarfarin Glucuronate beta-glucuronidase, encoded by 1279005.3.682_56.peg.
- S-6-Hydroxywarfarin Glucuronate + H2O => S-6-Hydroxywarfarin + D-glucuronate + 2 H+ in the cytosol. S-6-Hydroxywarfarin Glucuronate beta-glucuronidase, encoded by 1279005.3.682_56.peg.
- H2O + N-(2-Methyl-3-Chlorophenyl)-Anthranilic Acid => D-glucuronate + H+ + Tolfenamic Acid in the cytosol. N-(2-Methyl-3-Chlorophenyl)-Anthranilic Acid beta-glucuronidase, encoded by 1279005.3.682_56.peg.
- H2O + Troglitazone Glucuronide => D-glucuronate + Troglitazone in the cytosol. Troglitazone Glucuronide beta-glucuronidase, encoded by 1279005.3.682_56.peg.
- 2 H+ [periplasm] + NADH [cytosol] + NADP+ [cytosol] => 2 H+ [cytosol] + NAD+ [cytosol] + NADPH [cytosol]. NAD(P) transhydrogenase, periplasmatic (EC 1.6.1.1), no gene assigned.
- H2O + N-(2-Hydroxymethyl-3-Chlorophenyl)-Anthranilic Acid => D-glucuronate + H+ + Tolfenamic Acid 2 in the cytosol. N-(2-Hydroxymethyl-3-Chlorophenyl)-Anthranilic Acid beta-glucuronidase, encoded by 1279005.3.682_56.peg.
- H2O + N-(2-Hydroxymethyl-3-Chloro-4-Hydroxyphenyl)-Anthranilic Acid => D-glucuronate + H+ + Tolfenamic Acid 2A in the cytosol. N-(2-Hydroxymethyl-3-Chloro-4-Hydroxyphenyl)-Anthranilic Acid beta-glucuronidase, encoded by 1279005.3.682_56.peg.
- H2O + N-(2-Formyl-3-Chlorophenyl) Anthranilic Acid => D-glucuronate + H+ + Tolfenamic Acid 3 in the cytosol. N-(2-Formyl-3-Chlorophenyl) Anthranilic Acid beta-glucuronidase, encoded by 1279005.3.682_56.peg.
- H2O + Tolfenamic Acid M4A => D-glucuronate + H+ + Tolfenamic Acid 1A in the cytosol. Tolfenamic Acid M4A beta-glucuronidase, encoded by 1279005.3.682_56.peg.
- H2O + N-(2-Methyl-3- Chloro-4-Hydroxyphenyl)-Anthranilic Acid => D-glucuronate + H+ + Tolfenamic Acid 1A in the cytosol. N-(2-Methyl-3- Chloro-4-Hydroxyphenyl)-Anthranilic Acid beta-glucuronidase, encoded by 1279005.3.682_56.peg.
- H2O + Tolfenamic Acid M5A => D-glucuronate + Tolfenamic Acid 1B in the cytosol. Tolfenamic Acid M5A beta-glucuronidase, encoded by 1279005.3.682_56.peg.
- H2O + Tolfenamic Acid M5B => D-glucuronate + N-(2-Methyl-3-Chloro-5-Hydroxyphenyl)-Anthranilic Acid in the cytosol. Tolfenamic Acid M5B beta-glucuronidase, encoded by 1279005.3.682_56.peg.
- H2O + N-(2-Methyl-3-Chloro-5-Hydroxyphenyl)-Anthranilic Acid => D-glucuronate + H+ + Tolfenamic Acid 1B in the cytosol. N-(2-Methyl-3-Chloro-5-Hydroxyphenyl)-Anthranilic Acid beta-glucuronidase, encoded by 1279005.3.682_56.peg.
- H2O + N-(2-Carboxy-3-Chlorophenyl)-Anthranilic Acid => D-glucuronate + H+ + Tolfenamic Acid 4 in the cytosol. N-(2-Carboxy-3-Chlorophenyl)-Anthranilic Acid beta-glucuronidase, encoded by 1279005.3.682_56.peg.
- H2O + N-(2-Methyl-3-Chloro-4-Metoxyphenyl)-Anthranilic Acid => D-glucuronate + H+ + Tolfenamic Acid 1X in the cytosol. N-(2-Methyl-3-Chloro-4-Metoxyphenyl)-Anthranilic Acid beta-glucuronidase, encoded by 1279005.3.682_56.peg.
- H2O + Telmisartan Glucuronide => D-glucuronate + H+ + Telmisartan in the cytosol. Telmisartan Glucuronide beta-glucuronidase, encoded by 1279005.3.682_56.peg.
- H2O + Tolcapone N-Acetyl Amino Glucuronide => D-glucuronate + Tolcapone N-Acetyl Amino Metabolite in the cytosol. Tolcapone N-Acetyl Amino Glucuronide beta-glucuronidase, encoded by 1279005.3.682_56.peg.
- H2O + Tolcapone Amine Glucuronide => D-glucuronate + Tolcapone Amine Derivative in the cytosol. Tolcapone Amine Glucuronide beta-glucuronidase, encoded by 1279005.3.682_56.peg.
- H2O + Tolcapone 3-Beta-D-Glucuronide => D-glucuronate + Tolcapone in the cytosol. Tolcapone 3-Beta-D-Glucuronide beta-glucuronidase, encoded by 1279005.3.682_56.peg.
- H2O + Tempol 1-O-Glucuronide And 4-O-Glucoside => D-glucuronate + H+ + Tempol 4-O-Glucoside in the cytosol. Tempol 1-O-Glucuronide And 4-O-Glucoside beta-glucuronidase, encoded by 1279005.3.682_56.peg.
- H2O + Tempol 4-O-Glucuronide => D-glucuronate + H+ + Tempol Hydroxylamine in the cytosol. Tempol 4-O-Glucuronide beta-glucuronidase, encoded by 1279005.3.682_56.peg.
- H2O + thiomethyl-sulphoxide-acetaminophen-glucuronide => D-glucuronate + thiomethyl-sulphoxide-conjugate-acetaminophen in the cytosol. thiomethyl-sulphoxide-acetaminophen-glucuronide beta-glucuronidase, encoded by 1279005.3.682_56.peg.
- 2 S-Adenosyl-L-homocysteine + Eltrombopag M3 (Glucuronide Conjugate) + 4 H+ + 2 NADH => 2 S-Adenosyl-L-methionine + D-glucuronate + 2 NAD+ + Sb-611855 (Intermediate Of M3) in the cytosol. Eltrombopag M3 (Glucuronide Conjugate) beta-glucuronidase, encoded by 1279005.3.682_56.peg.
- S-Adenosyl-L-methionine + glucuronide-conjugate of 3-methoxy-acetaminophen + H2O => 3-methoxy-acetaminophen + S-Adenosyl-L-homocysteine + D-glucuronate + H+ in the cytosol. glucuronide-conjugate of 3-methoxy-acetaminophen beta-glucuronidase, encoded by 1279005.3.682_56.peg.

Genes: 1279005.3.682_56.peg, 1279005.3.1368_36.peg, 1279005.3.489_48.peg, 1279005.3.4219.peg